Cardiolipin Biosynthesis CL(18:1(11Z)/16:1(9Z)/18:1(11Z)/18:1(11Z)) (SMP0028459, PW029336)

Organism: Homo sapiens
Category: Metabolic

Summary
Cardiolipin (CL) is an important component of the inner mitochondrial membrane where it constitutes about 20% of the total lipid composition. It is essential for the optimal function of numerous enzymes that are involved in mitochondrial energy metabolism. (Wikipedia) Cardiolipin biosynthesis occurs mainly in the mitochondria, but there also exists an alternative synthesis route for CDP-diacylglycerol that takes place in the endoplasmic reticulum. This second route may supplement this pathway. All membrane-localized enzymes are coloured dark green in the image. First, dihydroxyacetone phosphate (or glycerone phosphate) from glycolysis is used by the cytosolic enzyme glycerol-3-phosphate dehydrogenase [NAD(+)] to synthesize sn-glycerol 3-phosphate. Second, the mitochondrial outer membrane enzyme glycerol-3-phosphate acyltransferase esterifies an acyl-group to the sn-1 position of sn-glycerol 3-phosphate to form 1-acyl-sn-glycerol 3-phosphate (lysophosphatidic acid or LPA). Third, the enzyme 1-acyl-sn-glycerol-3-phosphate acyltransferase converts LPA into phosphatidic acid (PA or 1,2-diacyl-sn-glycerol 3-phosphate) by esterifying an acyl-group to the sn-2 position of the glycerol backbone. PA is then transferred to the inner mitochondrial membrane to continue cardiolipin synthesis. Fourth, magnesium-dependent phosphatidate cytidylyltransferase catalyzes the conversion of PA into CDP-diacylglycerol. Fifth, CDP-diacylglycerol--glycerol-3-phosphate 3-phosphatidyltransferase synthesizes phosphatidylglycerophosphate (PGP). Sixth, phosphatidylglycerophosphatase and protein-tyrosine phosphatase dephosphorylates PGP to form phosphatidylglycerol (PG). Last, cardiolipin synthase catalyzes the synthesis of cardiolipin by transferring a phosphatidyl group from a second CDP-diacylglycerol to PG. It requires a divalent metal cation cofactor.

Steps
1. NADH + Dihydroxyacetone phosphate + Hydrogen Ion => NAD + Glycerol 3-phosphate; enzyme: Glycerol-3-phosphate dehydrogenase [NAD(+)], cytoplasmic (GPD1)
2. Glycerol 3-phosphate + cis-Vaccenoyl-CoA => Coenzyme A + LPA(18:1(11Z)/0:0); enzyme: Glycerol-3-phosphate acyltransferase 1, mitochondrial (GPAM)
3. Palmitoleyl-CoA + LPA(18:1(11Z)/0:0) => Coenzyme A + PA(18:1(11Z)/16:1(9Z)); enzyme: 1-acyl-sn-glycerol-3-phosphate acyltransferase epsilon (AGPAT5)
4. Cytidine triphosphate + PA(18:1(11Z)/16:1(9Z)) => CDP-DG(18:1(11Z)/16:1(9Z)) + Pyrophosphate; enzyme: Phosphatidate cytidylyltransferase 2 (CDS2); EC 2.7.7.41
5. CDP-DG(18:1(11Z)/16:1(9Z)) + Glycerol 3-phosphate => Cytidine monophosphate + PGP(18:1(11Z)/16:1(9Z)); enzyme: CDP-diacylglycerol--glycerol-3-phosphate 3-phosphatidyltransferase, mitochondrial (PGS1); EC 2.7.8.5
6. Water + PGP(18:1(11Z)/16:1(9Z)) => PG(18:1(11Z)/16:1(9Z)) + Phosphate; enzyme: Phosphatidylglycerophosphatase and protein-tyrosine phosphatase 1 (PTPMT1)
7. PG(18:1(11Z)/16:1(9Z)) + CDP-DG(18:1(11Z)/18:1(11Z)) => CL(18:1(11Z)/16:1(9Z)/18:1(11Z)/18:1(11Z)) + Cytidine monophosphate; enzyme: Cardiolipin synthase (CRLS1)

Linked pathways
Glycolysis via Dihydroxyacetone phosphate

Proteins
Phosphatidate cytidylyltransferase 2 (CDS2, O95674); Cardiolipin synthase (CRLS1, Q9UJA2); CDP-diacylglycerol--glycerol-3-phosphate 3-phosphatidyltransferase, mitochondrial (PGS1, Q32NB8); Glycerol-3-phosphate acyltransferase 1, mitochondrial (GPAM, Q9HCL2); Glycerol-3-phosphate dehydrogenase [NAD(+)], cytoplasmic (GPD1, P21695); Phosphatidylglycerophosphatase and protein-tyrosine phosphatase 1 (PTPMT1, Q8WUK0); 1-acyl-sn-glycerol-3-phosphate acyltransferase epsilon (AGPAT5, Q9NUQ2)

Metabolites
CDP-DG(18:1(11Z)/16:1(9Z)); CDP-DG(18:1(11Z)/18:1(11Z)); CL(18:1(11Z)/16:1(9Z)/18:1(11Z)/18:1(11Z)); Coenzyme A; Cytidine monophosphate; Cytidine triphosphate; Dihydroxyacetone phosphate; Glycerol 3-phosphate; Hydrogen Ion; LPA(18:1(11Z)/0:0); NAD; NADH; PA(18:1(11Z)/16:1(9Z)); PG(18:1(11Z)/16:1(9Z)); PGP(18:1(11Z)/16:1(9Z)); Palmitoleyl-CoA; Phosphate; Pyrophosphate; Water; cis-Vaccenoyl-CoA

References
PMID 16678169, PMID 21173190, PMID 22409430, PMID 18238778, PMID 16460752, PMID 24549054, PMID 7772607, PMID 14702039, PMID 17974005